Longevity regulating pathway - multiple species in Saccharomyces cerevisiae S288C
Subsystem of The Consensus Genome-Scale Metabolic Model of Yeast (SysBioChalmers/workshops), a genome-scale metabolic model of Saccharomyces cerevisiae S288C. It holds 5 reactions and 9 genes.

- ATP → 3',5'-cyclic AMP + diphosphate in the cytoplasm. adenylate cyclase (EC 4.6.1.1), encoded by CYR1.
- 2 hydrogen peroxide → 2 H2O + oxygen in the cytoplasm. catalase (EC 1.11.1.6), encoded by CTT1.
- 2 hydrogen peroxide → 2 H2O + oxygen in the peroxisome. catalase (EC 1.11.1.6), encoded by CTA1.
- H2O + NAD → ADP-ribose + H+ + nicotinamide in the nucleus. NAD nucleosidase nuclear (EC 3.5.1.-), encoded by SIR2 or HST4 or HST1 or HST3 or HST2.
- H2O + nicotinamide → ammonium + nicotinate in the cytoplasm. nicotinamidase (EC 3.5.1.19), encoded by PNC1.

Genes: CYR1, CTT1, CTA1, SIR2, HST4, HST1, HST3, HST2, PNC1